Pathway: Fatty acid metabolism - Borreliella garinii BgVir
KEGG pathway bgb01212
Organism: Borreliella garinii BgVir (Prokaryotes > Bacteria > Spirochaetota > Borreliella)
Projected from a reference pathway through KEGG orthologs, so not all of it need apply to this organism.
Class: Pathway map

## Reactions
  3-Oxohexanoyl-CoA <=> Butanoyl-CoA + Acetyl-CoA. Acetyl-CoA + Butanoyl-CoA <=> CoA + 3-Oxohexanoyl-CoA (R01177, EC 2.3.1.9). Catalysed by acetyl-CoA C-acetyltransferase: fadA (KK9_0108).
  Acetoacetyl-CoA <=> Acetyl-CoA. 2 Acetyl-CoA <=> CoA + Acetoacetyl-CoA (R00238, EC 2.3.1.9). Catalysed by acetyl-CoA C-acetyltransferase: fadA.
  Hexadecanoic acid => Palmitoyl-CoA. ATP + Hexadecanoic acid + CoA <=> AMP + Palmitoyl-CoA + Diphosphate (R01280, EC 6.2.1.3). Catalysed by long-chain-fatty-acid---CoA ligase: KK9_0137, KK9_0618.

## Modules complete in this genome
  beta-Oxidation, acyl-CoA synthesis (M00086)
